ATLASmodel_new (apachecolab/GEM-Generation-Pipeline): Reactions with no subsystem (part 185 of 453)
Organism: an organism or community that the file does not name
133845 reactions.

46707. R46924
   13-beta-D-Glucosyloxydocosanoate + beta-D-Glucosyl-1-phosphoundecaprenol <=> all-trans-Undecaprenyl phosphate + 13-Sophorosyloxydocosanoic acid

46708. R46925
   13-beta-D-Glucosyloxydocosanoate + 6-(D-Glucose-1-phospho)-D-mannosylglycoprotein <=> 6-Phospho-beta-D-galactoside + 13-Sophorosyloxydocosanoic acid

46709. R65204
   D-Glucose + 13-Sophorosyloxydocosanoic acid <=> Isomaltose + 13-beta-D-Glucosyloxydocosanoate

46710. R63500
   Orthophosphate + Isomaltose <=> D-Glucose + D-Glucose 6-phosphate

46711. R45699
   D-Glucose + alpha-D-Galactosyl-diphosphoundecaprenol <=> di-trans,poly-cis-Undecaprenyl diphosphate + Sophorose

46712. R45373
   Indole-3-acetyl-beta-1-D-glucoside + di-trans,poly-cis-Undecaprenyl diphosphate <=> Indole-3-acetate + alpha-D-Galactosyl-diphosphoundecaprenol

46713. R45374
   Isovitexin + alpha-D-Galactosyl-diphosphoundecaprenol <=> Isovitexin 2''-O-beta-D-glucoside + di-trans,poly-cis-Undecaprenyl diphosphate

46714. R44563
   dTDP-glucose + Isovitexin <=> dTDP + Isovitexin 2''-O-beta-D-glucoside

46715. R46681
   Isovitexin + Polyprenylphosphate-glucose <=> Polyprenyl phosphate + Isovitexin 2''-O-beta-D-glucoside

46716. R46682
   Isovitexin + beta-D-Mannosylphosphodecaprenol <=> Decaprenol phosphate + Isovitexin 2''-O-beta-D-glucoside

46717. R46385
   Raffinose + beta-D-Mannosylphosphodecaprenol <=> Decaprenol phosphate + Isolychnose

46718. R46407
   Glycopeptide + beta-D-Mannosylphosphodecaprenol <=> Decaprenol phosphate + beta-D-Galactosyl-beta-1,4-N-acetyl-D-glucosaminylglycopeptide

46719. R46413
   Mandelonitrile + beta-D-Mannosylphosphodecaprenol <=> Prunasin + Decaprenol phosphate

46720. R46421
   beta-D-Galactoside + beta-D-Mannosylphosphodecaprenol <=> Decaprenol phosphate + D-Galactosyl-(1->4)-beta-D-glucosyl-R

46721. R46422
   beta-D-Galactoside + beta-D-Mannosylphosphodecaprenol <=> Decaprenol phosphate + alpha-D-Mannosyl-1,3-(R1)-beta-D-mannosyl-R2

46722. R46432
   N-Acetyllactosamine + beta-D-Mannosylphosphodecaprenol <=> Decaprenol phosphate + alpha-D-Galactosyl-1,3-beta-D-galactosyl-1,4-N-acetyl-D-glucosamine

46723. R46448
   Poly(ribitol phosphate) + beta-D-Mannosylphosphodecaprenol <=> Decaprenol phosphate + beta-D-Glucosylpoly(ribitol phosphate)

46724. R46457
   beta-D-Galactosyl-(1->4)-beta-N-acetyl-D-glucosaminyl-R + beta-D-Mannosylphosphodecaprenol <=> Decaprenol phosphate + alpha-D-Galactosyl-1,3-beta-D-galactosyl-1,4-N-acetyl-D-glucosaminyl-R

46725. R46465
   Panose + beta-D-Mannosylphosphodecaprenol <=> Glycogen + Decaprenol phosphate

46726. R46464
   Panose + Polyprenylphosphate-glucose <=> Glycogen + Polyprenyl phosphate

46727. R46466
   Panose + beta-D-Glucosyl-1-phosphoundecaprenol <=> Glycogen + all-trans-Undecaprenyl phosphate

46728. R46467
   Panose + 6-(D-Glucose-1-phospho)-D-mannosylglycoprotein <=> Glycogen + 6-Phospho-beta-D-galactoside

46729. R63493
   Orthophosphate + Glycogen <=> D-Glucose 1-phosphate + Polysaccharide

46730. R46202
   D-Glucose 1-phosphate + GD2 <=> Orthophosphate + GD1b

46731. R43033
   ADP + GD1b <=> ADP-glucose + GD2

46732. R43704
   GDP + GD1b <=> GDP-mannose + GD2

46733. R44148
   CDP + GD1b <=> CDP-glucose + GD2

46734. R44624
   dTDP + GD1b <=> dTDP-glucose + GD2

46735. R45274
   Dolichyl diphosphate + GD2 <=> N-Acetyl-D-glucosaminyldiphosphodolichol + GD3

46736. R45251
   Dolichyl diphosphate + N-Acetyl-D-galactosaminyl-1,4-beta-N-acetylneuraminyl-2,3-alpha-D-galactosyl-1,4-beta-D-glucosylceramide <=> N-Acetyl-D-glucosaminyldiphosphodolichol + GM3

46737. R45252
   Estradiol-17alpha 3-D-glucuronoside + N-Acetyl-D-glucosaminyldiphosphodolichol <=> Dolichyl diphosphate + 17alpha-(N-Acetyl-D-glucosaminyl)-estradiol 3-D-glucuronoside

46738. R43269
   UDP-N-acetyl-alpha-D-glucosamine|UDP-N-acetyl-D-glucosamine|UDP-N-acetylglucosamine| + Estradiol-17alpha 3-D-glucuronoside <=> UDP + 17alpha-(N-Acetyl-D-glucosaminyl)-estradiol 3-D-glucuronoside

46739. R45620
   N-Acetyl-D-glucosaminyldiphosphoundecaprenol + Estradiol-17alpha 3-D-glucuronoside <=> di-trans,poly-cis-Undecaprenyl diphosphate + 17alpha-(N-Acetyl-D-glucosaminyl)-estradiol 3-D-glucuronoside

46740. R45375
   D-Galactosyl-(1->4)-beta-D-glucosyl-R + di-trans,poly-cis-Undecaprenyl diphosphate <=> beta-D-Galactoside + alpha-D-Galactosyl-diphosphoundecaprenol

46741. R45377
   2-Acyl-3-O-(beta-D-galactosyl)-sn-glycerol + di-trans,poly-cis-Undecaprenyl diphosphate <=> 2-Acylglycerol + alpha-D-Galactosyl-diphosphoundecaprenol

46742. R42913
   ADP + 2-Acyl-3-O-(beta-D-galactosyl)-sn-glycerol <=> ADP-glucose + 2-Acylglycerol

46743. R43646
   GDP + 2-Acyl-3-O-(beta-D-galactosyl)-sn-glycerol <=> GDP-mannose + 2-Acylglycerol

46744. R44566
   dTDP + 2-Acyl-3-O-(beta-D-galactosyl)-sn-glycerol <=> dTDP-glucose + 2-Acylglycerol

46745. R60203
   ATP + 2-Acylglycerol <=> ADP + 2-Acyl-sn-glycerol 3-phosphate

46746. R40551
   2-Acyl-sn-glycerol 3-phosphate + Tricalcium phosphate <=> Orthophosphate + sn-Glycerol 3-phosphate + Acyl phosphate

46747. R40520
   Phosphatidylserine + Tricalcium phosphate <=> Orthophosphate + Acyl phosphate + 2-Acyl-sn-glycero-3-phosphoserine

46748. R40527
   1-Alkyl-2-acylglycerol + Tricalcium phosphate <=> Orthophosphate + Acyl phosphate + 1-Alkyl-sn-glycerol

46749. R40538
   3beta-Hydroxysteroid ester + Tricalcium phosphate <=> Orthophosphate + Acyl phosphate + 3beta-Hydroxysteroid

46750. R40543
   1,2-Diacyl-3-beta-D-galactosyl-sn-glycerol + Tricalcium phosphate <=> Orthophosphate + Acyl phosphate + 2-Acyl-3-O-(beta-D-galactosyl)-sn-glycerol

46751. R40546
   1-Acylglycerophosphoinositol + Tricalcium phosphate <=> Orthophosphate + sn-Glycero-3-phospho-1-inositol + Acyl phosphate

46752. R46265
   N-Acetyl-D-glucosamine + sn-Glycero-3-phospho-1-inositol <=> sn-Glycerol 3-phosphate + 1-O-[2-(Acetylamino)-2-deoxy-alpha-D-glucopyranosyl]-D-myo-Inositol

46753. R46256
   N-Acetyl-D-glucosamine + Bis(1L-myo-inositol)-3,1'-phosphate 1-phosphate <=> D-myo-Inositol 1,3-bisphosphate + 1-O-[2-(Acetylamino)-2-deoxy-alpha-D-glucopyranosyl]-D-myo-Inositol

46754. R46261
   N-Acetyl-D-glucosamine + 1-Phosphatidyl-D-myo-inositol <=> Phosphatidate + 1-O-[2-(Acetylamino)-2-deoxy-alpha-D-glucopyranosyl]-D-myo-Inositol

46755. R46270
   N-Acetyl-D-glucosamine + 1-Acylglycerophosphoinositol <=> 1-Acyl-sn-glycerol 3-phosphate + 1-O-[2-(Acetylamino)-2-deoxy-alpha-D-glucopyranosyl]-D-myo-Inositol

46756. R59991
   ATP + 1-O-[2-(Acetylamino)-2-deoxy-alpha-D-glucopyranosyl]-D-myo-Inositol <=> ADP + 1-O-(2-Acetamido-2-deoxy-alpha-D-glucopyranosyl)-1D-myo-inositol 3-phosphate

46757. R46275
   N-Acetyl-D-glucosamine + 1-Phosphatidyl-1D-myo-inositol 3-phosphate <=> Phosphatidate + 1-O-(2-Acetamido-2-deoxy-alpha-D-glucopyranosyl)-1D-myo-inositol 3-phosphate

46758. R62441
   ATP + 1-O-(2-Acetamido-2-deoxy-alpha-D-glucopyranosyl)-1D-myo-inositol 3-phosphate <=> Adenosine tetraphosphate + 1-O-[2-(Acetylamino)-2-deoxy-alpha-D-glucopyranosyl]-D-myo-Inositol

46759. R63346
   Orthophosphate + 1-O-(2-Acetamido-2-deoxy-alpha-D-glucopyranosyl)-1D-myo-inositol 3-phosphate <=> Diphosphate + 1-O-[2-(Acetylamino)-2-deoxy-alpha-D-glucopyranosyl]-D-myo-Inositol

46760. R64059
   Diphosphate + 1-O-(2-Acetamido-2-deoxy-alpha-D-glucopyranosyl)-1D-myo-inositol 3-phosphate <=> Polyphosphate + 1-O-[2-(Acetylamino)-2-deoxy-alpha-D-glucopyranosyl]-D-myo-Inositol

46761. R64385
   UDP + 1-O-(2-Acetamido-2-deoxy-alpha-D-glucopyranosyl)-1D-myo-inositol 3-phosphate <=> UTP + 1-O-[2-(Acetylamino)-2-deoxy-alpha-D-glucopyranosyl]-D-myo-Inositol

46762. R64885
   AMP + 1-O-(2-Acetamido-2-deoxy-alpha-D-glucopyranosyl)-1D-myo-inositol 3-phosphate <=> ADP + 1-O-[2-(Acetylamino)-2-deoxy-alpha-D-glucopyranosyl]-D-myo-Inositol

46763. R65214
   D-Glucose + 1-O-(2-Acetamido-2-deoxy-alpha-D-glucopyranosyl)-1D-myo-inositol 3-phosphate <=> D-Glucose 6-phosphate + 1-O-[2-(Acetylamino)-2-deoxy-alpha-D-glucopyranosyl]-D-myo-Inositol

46764. R65733
   GDP + 1-O-(2-Acetamido-2-deoxy-alpha-D-glucopyranosyl)-1D-myo-inositol 3-phosphate <=> GTP + 1-O-[2-(Acetylamino)-2-deoxy-alpha-D-glucopyranosyl]-D-myo-Inositol

46765. R65970
   DNA + 1-O-(2-Acetamido-2-deoxy-alpha-D-glucopyranosyl)-1D-myo-inositol 3-phosphate <=> 5'-Phospho-DNA + 1-O-[2-(Acetylamino)-2-deoxy-alpha-D-glucopyranosyl]-D-myo-Inositol

46766. R66475
   RNA + 1-O-(2-Acetamido-2-deoxy-alpha-D-glucopyranosyl)-1D-myo-inositol 3-phosphate <=> (5')ppPur-mRNA + 1-O-[2-(Acetylamino)-2-deoxy-alpha-D-glucopyranosyl]-D-myo-Inositol

46767. R67701
   CMP + 1-O-(2-Acetamido-2-deoxy-alpha-D-glucopyranosyl)-1D-myo-inositol 3-phosphate <=> CDP + 1-O-[2-(Acetylamino)-2-deoxy-alpha-D-glucopyranosyl]-D-myo-Inositol

46768. R44131
   CDP + alpha-D-Mannosyl-1,6-(N-acetyl-beta-D-glucosaminyl-1,2-alpha-D-mannosyl-1,3)-beta-D-mannosyl-R <=> CDP-glucose + N-Acetyl-beta-D-glucosaminyl-1,2-alpha-D-mannosyl-1,3-(R1)-beta-D-mannosyl-R2

46769. R42573
   UDP-glucose + N-Acetyl-beta-D-glucosaminyl-1,2-alpha-D-mannosyl-1,3-(R1)-beta-D-mannosyl-R2 <=> UDP + alpha-D-Mannosyl-1,6-(N-acetyl-beta-D-glucosaminyl-1,2-alpha-D-mannosyl-1,3)-beta-D-mannosyl-R

46770. R42941
   ADP + alpha-D-Mannosyl-1,6-(N-acetyl-beta-D-glucosaminyl-1,2-alpha-D-mannosyl-1,3)-beta-D-mannosyl-R <=> ADP-glucose + N-Acetyl-beta-D-glucosaminyl-1,2-alpha-D-mannosyl-1,3-(R1)-beta-D-mannosyl-R2

46771. R43280
   UDP + N-Acetyl-beta-D-glucosaminyl-1,2-alpha-D-mannosyl-1,3-(R1)-beta-D-mannosyl-R2 <=> UDP-N-acetyl-alpha-D-glucosamine|UDP-N-acetyl-D-glucosamine|UDP-N-acetylglucosamine| + alpha-D-Mannosyl-1,3-(R1)-beta-D-mannosyl-R2

46772. R43653
   GDP + alpha-D-Mannosyl-1,3-(R1)-beta-D-mannosyl-R2 <=> GDP-mannose + beta-D-Galactoside

46773. R43353
   UDP + 6-O-(beta-D-Xylopyranosyl)-beta-D-glucopyranoside <=> UDP-D-xylose + beta-D-Galactoside

46774. R43307
   UDP-D-xylose + Pradimicin B <=> UDP + Pradimicin A

46775. R9828
   Formaldehyde + FADH2 + Pradimicin C <=> H2O + FAD + Pradimicin A

46776. R26705
   L-Homocysteine + Pradimicin A <=> L-Methionine + Pradimicin C

46777. R43308
   UDP-D-xylose + Dexylosylpradimicin C <=> UDP + Pradimicin C

46778. R46804
   Orthophosphate + Pradimicin C <=> alpha-D-Xylose 1-phosphate + Dexylosylpradimicin C

46779. R46806
   alpha-D-Xylose 1-phosphate + Chrysanthemin <=> Orthophosphate + Cyanidin 3-O-(beta-D-xylosyl-(1->2)-beta-D-galactoside)

46780. R45575
   di-trans,poly-cis-Undecaprenyl diphosphate + Cyanidin 5-O-beta-D-glucoside 3-O-beta-D-sambubioside <=> alpha-D-Galactosyl-diphosphoundecaprenol + Cyanidin 3-O-(beta-D-xylosyl-(1->2)-beta-D-galactoside)

46781. R45729
   di-trans,poly-cis-Undecaprenyl diphosphate + Cyanidin 3-O-(6''-glucosyl-2''-xylosylgalactoside) <=> alpha-D-Galactosyl-diphosphoundecaprenol + Cyanidin 3-O-(beta-D-xylosyl-(1->2)-beta-D-galactoside)

46782. R63762
   Orthophosphate + Cyanidin 3-O-(6''-glucosyl-2''-xylosylgalactoside) <=> D-Glucose 1-phosphate + Cyanidin 3-O-(beta-D-xylosyl-(1->2)-beta-D-galactoside)

46783. R46204
   D-Glucose 1-phosphate + GA2 <=> Orthophosphate + GA1

46784. R43032
   ADP + GA1 <=> ADP-glucose + GA2

46785. R43703
   GDP + GA1 <=> GDP-mannose + GA2

46786. R44147
   CDP + GA1 <=> CDP-glucose + GA2

46787. R44623
   dTDP + GA1 <=> dTDP-glucose + GA2

46788. R45691
   di-trans,poly-cis-Undecaprenyl diphosphate + GA1 <=> alpha-D-Galactosyl-diphosphoundecaprenol + GA2

46789. R45380
   4-O-beta-D-Glucosyl-4-hydroxycinnamate + di-trans,poly-cis-Undecaprenyl diphosphate <=> 4-Coumarate + alpha-D-Galactosyl-diphosphoundecaprenol

46790. R45381
   beta-D-Glucosylpoly(ribitol phosphate) + di-trans,poly-cis-Undecaprenyl diphosphate <=> Poly(ribitol phosphate) + alpha-D-Galactosyl-diphosphoundecaprenol

46791. R45382
   4-Nitrophenol-alpha-D-galactopyranoside + di-trans,poly-cis-Undecaprenyl diphosphate <=> 4-Nitrophenol + alpha-D-Galactosyl-diphosphoundecaprenol

46792. R45384
   (Glycerophosphate)n + alpha-D-Galactosyl-diphosphoundecaprenol <=> alpha-D-Glucosylpoly(glycerol phosphate) + di-trans,poly-cis-Undecaprenyl diphosphate

46793. R42539
   UDP-glucose + (Glycerophosphate)n <=> UDP + alpha-D-Glucosylpoly(glycerol phosphate)

46794. R42931
   ADP-glucose + (Glycerophosphate)n <=> ADP + alpha-D-Glucosylpoly(glycerol phosphate)

46795. R43631
   GDP-mannose + (Glycerophosphate)n <=> GDP + alpha-D-Glucosylpoly(glycerol phosphate)

46796. R44551
   dTDP-glucose + (Glycerophosphate)n <=> dTDP + alpha-D-Glucosylpoly(glycerol phosphate)

46797. R44357
   dTDP + trans-Crocetin (beta-D-glucosyl) (beta-D-gentibiosyl) ester <=> dTDP-glucose + Bis(beta-D-glucosyl) crocetin

46798. R44417
   dTDP + Bis(beta-D-glucosyl) crocetin <=> dTDP-glucose + beta-D-Glucosyl crocetin

46799. R44418
   dTDP + beta-D-Gentiobiosyl crocetin <=> dTDP-glucose + beta-D-Glucosyl crocetin

46800. R45558
   di-trans,poly-cis-Undecaprenyl diphosphate + Bis(beta-D-glucosyl) crocetin <=> alpha-D-Galactosyl-diphosphoundecaprenol + beta-D-Glucosyl crocetin

46801. R45559
   di-trans,poly-cis-Undecaprenyl diphosphate + beta-D-Gentiobiosyl crocetin <=> alpha-D-Galactosyl-diphosphoundecaprenol + beta-D-Glucosyl crocetin

46802. R63341
   Orthophosphate + beta-D-Gentiobiosyl crocetin <=> D-Glucose 1-phosphate + beta-D-Glucosyl crocetin

46803. R46206
   Orthophosphate + Kalbreclasine <=> D-Glucose 1-phosphate + Narciclasine

46804. R46208
   Orthophosphate + Diosgenin 3-O-beta-D-glucopyranoside <=> D-Glucose 1-phosphate + Diosgenin

46805. R46209
   Orthophosphate + Bougainvillein-r-I <=> D-Glucose 1-phosphate + Betanin

46806. R46210
   D-Glucose 1-phosphate + Chrysanthemin <=> Orthophosphate + Cyanidin 3-O-sophoroside

46807. R43400
   GDP + Cyanidin 3-O-sophoroside <=> GDP-mannose + Chrysanthemin

46808. R43510
   GDP + Cyanidin 3,7-di-O-beta-D-glucoside <=> GDP-mannose + Chrysanthemin

46809. R43741
   GDP + Cyanin <=> GDP-mannose + Chrysanthemin

46810. R44179
   CDP + Cyanin <=> CDP-glucose + Chrysanthemin

46811. R44132
   CDP + Cyanoglycoside <=> CDP-glucose + Cyanohydrin

46812. R42579
   UDP-glucose + Cyanohydrin <=> UDP + Cyanoglycoside

46813. R42904
   ADP + Cyanoglycoside <=> ADP-glucose + Cyanohydrin

46814. R43684
   GDP + Cyanoglycoside <=> GDP-mannose + Cyanohydrin

46815. R44604
   dTDP + Cyanoglycoside <=> dTDP-glucose + Cyanohydrin

46816. R45675
   di-trans,poly-cis-Undecaprenyl diphosphate + Cyanoglycoside <=> alpha-D-Galactosyl-diphosphoundecaprenol + Cyanohydrin

46817. R45452
   di-trans,poly-cis-Undecaprenyl diphosphate + 6-(alpha-D-Mannosyl)-beta-D-mannosyl-R <=> beta-D-Galactoside + alpha-D-Galactosyl-diphosphoundecaprenol

46818. R45456
   di-trans,poly-cis-Undecaprenyl diphosphate + Hinokitiol glucoside <=> alpha-D-Galactosyl-diphosphoundecaprenol + beta-Thujaplicin

46819. R45472
   alpha-D-Galactosyl-diphosphoundecaprenol + Cymarin <=> di-trans,poly-cis-Undecaprenyl diphosphate + k-Strophanthin-beta

46820. R45146
   NDP + k-Strophanthoside <=> NDP-hexose + k-Strophanthin-beta

46821. R45147
   NDP + Agavoside A <=> NDP-hexose + Hecogenin

46822. R45148
   NDP + Gracillin <=> NDP-hexose + Yamogenin 3-O-neohesperidoside

46823. R45149
   NDP + Carnosifloside III <=> NDP-hexose + Carnosifloside I

46824. R45150
   NDP + Ginsenoside Rg1 <=> NDP-hexose + Ginsenoside F1

46825. R45151
   NDP + Deltonin <=> NDP-hexose + Yamogenin 3-O-neohesperidoside

46826. R45152
   NDP + Protodioscin <=> NDP-hexose + 26-Deglucoprotodioscin

46827. R45153
   NDP + Avenacoside B <=> NDP-hexose + 26-Desgluco-avenacoside B

46828. R45154
   NDP + Avenacoside B <=> NDP-hexose + Avenacoside A

46829. R45155
   NDP + Cichoriin <=> NDP-hexose + Esculetin

46830. R45156
   NDP + Musennin <=> NDP-hexose + Desglucomusennin

46831. R45158
   NDP + Genistein 7-O-beta-D-glucoside <=> NDP-hexose + Genistein

46832. R45159
   NDP + Naringenin 7-O-beta-D-glucoside <=> Naringenin + NDP-hexose

46833. R45160
   NDP + Decuroside III <=> NDP-hexose + Nodakenin

46834. R45162
   NDP + Nodakenin <=> NDP-hexose + Marmesin

46835. R45163
   NDP + Vernoflexuoside <=> NDP-hexose + Zaluzanin C

46836. R45164
   NDP + Esculin <=> NDP-hexose + Esculetin

46837. R45165
   NDP + Fraxin <=> NDP-hexose + Fraxetin

46838. R45166
   NDP + Gossypin <=> NDP-hexose + Gossypetin

46839. R45167
   NDP + Geniposide <=> NDP-hexose + Genipin

46840. R45168
   NDP + Mangiferin <=> NDP-hexose + Norathyriol

46841. R45169
   NDP + Rhododendrin <=> NDP-hexose + 4-(4-Hydroxyphenyl)-2-butanol

46842. R45170
   NDP + Vicenin-2 <=> NDP-hexose + Isovitexin

46843. R45171
   NDP + Vicenin-2 <=> Vitexin + NDP-hexose

46844. R44724
   dTDP + Vicenin-2 <=> dTDP-glucose + Vitexin

46845. R45760
   di-trans,poly-cis-Undecaprenyl diphosphate + Vicenin-2 <=> Vitexin + alpha-D-Galactosyl-diphosphoundecaprenol

46846. R46658
   Vitexin + Polyprenylphosphate-glucose <=> Polyprenyl phosphate + Vitexin 2''-O-beta-D-glucoside

46847. R46659
   Vitexin + beta-D-Mannosylphosphodecaprenol <=> Decaprenol phosphate + Vitexin 2''-O-beta-D-glucoside

46848. R46473
   cis-4-Hydroxy-L-proline + trans,octacis-Decaprenylphospho-beta-D-ribofuranose <=> Decaprenol phosphate + 4-O-(beta-L-Arabinofuranosyl)-(2S,4S)-4-hydroxyproline

46849. R128679
   H2O + 4-O-(beta-L-Arabinofuranosyl-(1->2)-beta-L-arabinofuranosyl-(1->2)-beta-L-arabinofuranosyl)-(2S,4S)-4-hydroxyproline <=> beta-L-Arabinofuranosyl-(1->2)-beta-L-arabinofuranose + 4-O-(beta-L-Arabinofuranosyl)-(2S,4S)-4-hydroxyproline

46850. R75066
   beta-L-Arabinofuranosyl-(1->2)-beta-L-arabinofuranose <=> alpha-1,5-L-Arabinobiose

46851. R42797
   ADP + alpha-1,5-L-Arabinotriose <=> ADP-D-ribose + alpha-1,5-L-Arabinobiose

46852. R42798
   ADP + alpha-1,5-L-Arabinotetraose <=> ADP-D-ribose + alpha-1,5-L-Arabinotriose

46853. R42838
   Cytosine + ADP-D-ribose <=> ADP + Cytidine

46854. R43219
   Cytosine + UDP-L-arabinofuranose <=> UDP + Cytidine

46855. R60105
   ATP + Cytidine <=> ADP + Cytidine 2'-phosphate

46856. R62593
   ATP + Cytidine 2'-phosphate <=> Cytidine + Adenosine tetraphosphate

46857. R60662
   ADP + 2'-Deoxy-5-hydroxymethylcytidine-5'-triphosphate <=> Adenosine tetraphosphate + 5-Hydroxymethyldeoxycytidylate

46858. R60663
   ADP + Deoxyribose triphosphate <=> 2-Deoxy-D-ribose 5-phosphate + Adenosine tetraphosphate

46859. R60672
   ATP + P1,P6-Bis(5'-adenosyl)hexaphosphate <=> Adenosine tetraphosphate + Bis(5'-adenosyl) pentaphosphate

46860. R60675
   ATP + XTP <=> XDP + Adenosine tetraphosphate

46861. R60537
   ADP + XDP <=> ATP + Xanthosine 5'-phosphate

46862. R35537
   sn-Glycero-3-phosphoethanolamine + 5'-Acylphosphouridine <=> Xanthosine 5'-phosphate + 2-Acyl-sn-glycero-3-phosphoethanolamine

46863. R35541
   sn-Glycero-3-phosphoethanolamine + 5'-Acylphosphoadenosine <=> AMP + 2-Acyl-sn-glycero-3-phosphoethanolamine

46864. R67970
   CMP + 2-Acyl-sn-glycero-3-phosphoethanolamine <=> CDP-ethanolamine + 2-Acylglycerol

46865. R62638
   ATP + 2-Acyl-sn-glycerol 3-phosphate <=> 2-Acylglycerol + Adenosine tetraphosphate

46866. R62900
   NADPH + 2-Acylglycerol <=> NADH|DPNH|Reducednicotinamide adenine dinucleotide| + 2-Acyl-sn-glycerol 3-phosphate

46867. R60396
   ATP + 1-Acylglycerol <=> ADP + 2-Acyl-sn-glycerol 3-phosphate

46868. R63148
   NADP+|NADP|Nicotinamideadenine dinucleotide phosphate|beta-Nicotinamideadenine dinucleotide phosphate|TPN|Triphosphopyridinenucleotide| + 2-Acylglycerol <=> NAD+|NAD|Nicotinamideadenine dinucleotide|DPN|Diphosphopyridinenucleotide|Nadide| + 2-Acyl-sn-glycerol 3-phosphate

46869. R22040
   NADH|DPNH|Reducednicotinamide adenine dinucleotide| + H+ + Pregnan-21-ol <=> H2O + NAD+|NAD|Nicotinamideadenine dinucleotide|DPN|Diphosphopyridinenucleotide|Nadide| + Pregnane

46870. R21337
   Oxygen + 2 H+ + Pregnane <=> H2O + Pregnan-21-ol

46871. R22044
   NADH|DPNH|Reducednicotinamide adenine dinucleotide| + H+ + 3-(4-Hydroxyphenyl)lactate <=> H2O + NAD+|NAD|Nicotinamideadenine dinucleotide|DPN|Diphosphopyridinenucleotide|Nadide| + Phloretate

46872. R131063
   Phloretate + Phloroglucinol <=> H2O + Phloretin

46873. R42476
   UDP-glucose + Phloretin <=> UDP + Phlorizin

46874. R42864
   ADP + Phlorizin <=> ADP-glucose + Phloretin

46875. R42817
   ADP + Galactosyl-1-alkyl-2-acylglycerol <=> ADP-glucose + 1-Alkyl-2-acylglycerol

46876. R42545
   UDP-glucose + 1-Alkyl-2-acylglycerol <=> UDP + Galactosyl-1-alkyl-2-acylglycerol

46877. R43533
   GDP + Galactosyl-1-alkyl-2-acylglycerol <=> GDP-mannose + 1-Alkyl-2-acylglycerol

46878. R44456
   dTDP + Galactosyl-1-alkyl-2-acylglycerol <=> dTDP-glucose + 1-Alkyl-2-acylglycerol

46879. R45599
   di-trans,poly-cis-Undecaprenyl diphosphate + Galactosyl-1-alkyl-2-acylglycerol <=> 1-Alkyl-2-acylglycerol + alpha-D-Galactosyl-diphosphoundecaprenol

46880. R60220
   ATP + 1-Alkyl-2-acylglycerol <=> ADP + 2-Acyl-1-alkyl-sn-glycero-3-phosphate

46881. R37605
   Ester + 1-Alkyl-sn-glycero-3-phosphate <=> Alcohol + 2-Acyl-1-alkyl-sn-glycero-3-phosphate

46882. R38584
   5'-Acylphosphouridine + 1-Alkyl-sn-glycero-3-phosphate <=> Xanthosine 5'-phosphate + 2-Acyl-1-alkyl-sn-glycero-3-phosphate

46883. R38632
   Glycerophosphodiester + 2-Acyl-1-alkyl-sn-glycero-3-phosphate <=> 1-Alkyl-sn-glycero-3-phosphate + Lysophospholipid

46884. R35669
   2-Acetyl-1-alkyl-sn-glycero-3-phosphate + (R)-(+)-alpha-Terpineol <=> 1-Alkyl-sn-glycero-3-phosphate + alpha-Terpinyl acetate

46885. R32471
   Ethanol + alpha-Terpinyl acetate <=> Ethyl acetate + (R)-(+)-alpha-Terpineol

46886. R32416
   Ethanol + Acetylcaranine <=> Ethyl acetate + Caranine

46887. R28739
   L-Serine + Acetylcaranine <=> O-Acetyl-L-serine + Caranine

46888. R30703
   L-Homoserine + Acetylcaranine <=> O-Acetyl-L-homoserine + Caranine

46889. R32082
   (-)-Menthol + Acetylcaranine <=> Caranine + (-)-Menthyl acetate

46890. R35783
   Borneol + Acetylcaranine <=> Caranine + (1S,2R,4S)-(-)-Bornyl acetate

46891. R36083
   Geraniol + Acetylcaranine <=> Caranine + Geranyl acetate

46892. R36278
   Morphine + Acetylcaranine <=> Caranine + 6-Acetylmorphine

46893. R36279
   Morphine + Acetylcaranine <=> Caranine + 3-Acetylmorphine

46894. R36460
   Taxifolin + Acetylcaranine <=> Caranine + Taxifolin 3-O-acetate

46895. R36712
   Resorcinol + Acetylcaranine <=> Caranine + Resorcinol monoacetate

46896. R36845
   Acetic ester + Caranine <=> Alcohol + Acetylcaranine

46897. R37278
   2-Methylcholine + Acetylcaranine <=> Methacholine + Caranine

46898. R37266
   2-Methylcholine + Acetyl adenylate <=> AMP + Methacholine

46899. R37267
   2-Methylcholine + Heroin <=> Methacholine + 3-Acetylmorphine

46900. R37268
   2-Methylcholine + Heroin <=> Methacholine + 6-Acetylmorphine

46901. R37279
   2-Methylcholine + Lupeol acetate <=> Methacholine + Lupeol

46902. R37280
   2-Methylcholine + Acetylbrowniine <=> Methacholine + Browniine

46903. R37281
   2-Methylcholine + Nudicauline <=> Methacholine + 14-Deacetylnudicauline

46904. R37283
   2-Methylcholine + Tricornine <=> Methacholine + Lycoctonine

46905. R37285
   2-Methylcholine + Cucurbitacin B <=> Methacholine + Cucurbitacin D

46906. R37286
   2-Methylcholine + Cucurbitacin E <=> Methacholine + Cucurbitacin I

46907. R37287
   2-Methylcholine + Cucurbitacin Q <=> Methacholine + Cucurbitacin F

46908. R37288
   2-Methylcholine + Asclepin <=> Methacholine + Calactin

46909. R37290
   2-Methylcholine + Rhodojaponin IV <=> Methacholine + Grayanotoxin I

46910. R37291
   2-Methylcholine + Angustibalin <=> Methacholine + Helenalin

46911. R37292
   2-Methylcholine + Arnicolide A <=> Methacholine + Plenolin

46912. R37293
   2-Methylcholine + Rutamarin <=> Methacholine + Heliettin

46913. R37294
   2-Methylcholine + Eupachlorin acetate <=> Methacholine + Eupachlorin

46914. R37295
   2-Methylcholine + Euparotin acetate <=> Methacholine + Euparotin

46915. R37296
   2-Methylcholine + Gaillardin <=> Methacholine + Pleniradin

46916. R37297
   2-Methylcholine + Tulipinolide <=> Methacholine + Eupatolide

46917. R37298
   2-Methylcholine + Cinnamodial <=> Methacholine + Mukaadial

46918. R37301
   2-Methylcholine + Thymyl acetate <=> Methacholine + Thymol

46919. R37304
   2-Methylcholine + Echitovenine <=> Methacholine + Minovincinine

46920. R37305
   2-Methylcholine + 17-O-Acetylnorajmaline <=> Methacholine + Norajmaline

46921. R37306
   2-Methylcholine + Taxa-4(20),11(12)-dien-5alpha-yl acetate <=> Methacholine + Taxa-4(20),11(12)-dien-5alpha-ol

46922. R37307
   2-Methylcholine + Baccatin III <=> Methacholine + 10-Deacetylbaccatin III

46923. R37308
   2-Methylcholine + Megalomicin B <=> Methacholine + Megalomicin A

46924. R37309
   2-Methylcholine + Megalomicin C1 <=> Methacholine + Megalomicin B

46925. R37311
   2-Methylcholine + 3-O-Acetylhamayne <=> Methacholine + Hamayne

46926. R37312
   2-Methylcholine + 1-O-Acetyllycorine <=> Methacholine + Lycorine

46927. R37313
   2-Methylcholine + 2-O-Acetylpseudolycorine <=> Methacholine + Pseudolycorine

46928. R37315
   2-Methylcholine + Citronellyl acetate <=> Methacholine + beta-Citronellol

46929. R37317
   2-Methylcholine + alpha-Terpinyl acetate <=> Methacholine + (R)-(+)-alpha-Terpineol

46930. R37332
   2-Methylcholine + (Z)-3-Hexen-1-ol acetate <=> Methacholine + 3-Hexenol

46931. R126987
   H2O + Methacholine <=> Acetate + 2-Methylcholine

46932. R37271
   2-Methylcholine + Chlorphenesin carbamate <=> Bethanechol + Chlorphenesin

46933. R38614
   Deacetylcephalosporin C + Chlorphenesin carbamate <=> O-Carbamoyl-deacetylcephalosporin C + Chlorphenesin

46934. R39423
   1-Guanidino-1-deoxy-scyllo-inositol + Chlorphenesin carbamate <=> Chlorphenesin + Bluensidine

46935. R59989
   ATP + Bluensidine <=> ADP + Bluensidine 6-phosphate

46936. R62433
   ATP + Bluensidine 6-phosphate <=> Adenosine tetraphosphate + Bluensidine

46937. R63319
   Orthophosphate + Bluensidine 6-phosphate <=> Diphosphate + Bluensidine

46938. R64051
   Diphosphate + Bluensidine 6-phosphate <=> Polyphosphate + Bluensidine

46939. R64378
   UDP + Bluensidine 6-phosphate <=> UTP + Bluensidine

46940. R64880
   AMP + Bluensidine 6-phosphate <=> ADP + Bluensidine

46941. R65182
   D-Glucose + Bluensidine 6-phosphate <=> D-Glucose 6-phosphate + Bluensidine

46942. R65728
   GDP + Bluensidine 6-phosphate <=> GTP + Bluensidine

46943. R65965
   DNA + Bluensidine 6-phosphate <=> 5'-Phospho-DNA + Bluensidine

46944. R66469
   RNA + Bluensidine 6-phosphate <=> (5')ppPur-mRNA + Bluensidine

46945. R67690
   CMP + Bluensidine 6-phosphate <=> CDP + Bluensidine

46946. R44135
   CDP + Biochanin A-beta-D-glucoside <=> CDP-glucose + Biochanin A

46947. R44136
   CDP + Melibiitol <=> Mannitol + CDP-glucose

46948. R42451
   UDP-glucose + Mannitol <=> UDP + Melibiitol

46949. R43021
   ADP + Melibiitol <=> Mannitol + ADP-glucose

46950. R43689
   GDP-mannose + Mannitol <=> GDP + Melibiitol

46951. R44609
   dTDP + Melibiitol <=> Mannitol + dTDP-glucose

46952. R45660
   di-trans,poly-cis-Undecaprenyl diphosphate + Melibiitol <=> Mannitol + alpha-D-Galactosyl-diphosphoundecaprenol

46953. R45474
   di-trans,poly-cis-Undecaprenyl diphosphate + 2',4,4',6'-Tetrahydroxychalcone 4'-O-glucoside <=> alpha-D-Galactosyl-diphosphoundecaprenol + Naringenin chalcone

46954. R45478
   di-trans,poly-cis-Undecaprenyl diphosphate + Ternatin C5 <=> alpha-D-Galactosyl-diphosphoundecaprenol + Delphinidin 3-O-(6''-O-malonyl)-beta-glucoside-3'-O-beta-glucoside

46955. R128479
   H2O + Ternatin C5 <=> D-Glucose + Delphinidin 3-O-(6''-O-malonyl)-beta-glucoside-3'-O-beta-glucoside

46956. R128480
   H2O + Delphinidin 3-O-(6''-O-malonyl)-beta-glucoside-3'-O-beta-glucoside <=> D-Glucose + Delphinidin 3-O-(6''-O-malonyl)-beta-D-glucoside

46957. R46012
   D-Glucose + [Protein]-FMN-L-Threonine <=> FMN + 3-O-(alpha-D-Mannosyl)-L-threonyl-[protein]

46958. R45583
   di-trans,poly-cis-Undecaprenyl diphosphate + 3-O-[N-Acetyl-beta-D-galactosaminyl-(1->3)-N-acetyl-beta-D-glucosaminyl-(1->4)-alpha-D-mannosyl]-L-threonyl-[protein] <=> alpha-D-GalNAc-(1->3)-alpha-D-GalNAc-diphospho-ditrans,octacis-undecaprenol + 3-O-(alpha-D-Mannosyl)-L-threonyl-[protein]

46959. R45580
   2 N-Acetyl-D-glucosaminyldiphosphoundecaprenol <=> di-trans,poly-cis-Undecaprenyl diphosphate + alpha-D-GalNAc-(1->3)-alpha-D-GalNAc-diphospho-ditrans,octacis-undecaprenol

46960. R45650
   di-trans,poly-cis-Undecaprenyl diphosphate + N-Acetyl-D-galactosaminyl-N-Acetyl-D-galactosaminyl-1,3-D-galactosyl-1,4-D-galactosyl-1,4-D-glucosylceramide <=> alpha-D-Galactosyl-(1->4)-beta-D-galactosyl-(1->4)-beta-D-glucosyl-(1<->1)-ceramide + alpha-D-GalNAc-(1->3)-alpha-D-GalNAc-diphospho-ditrans,octacis-undecaprenol

46961. R46629
   Orthophosphate + alpha-D-GalNAc-(1->3)-alpha-D-GalNAc-diphospho-ditrans,octacis-undecaprenol <=> N-Acetyl-D-glucosaminyldiphosphoundecaprenol + N-Acetyl-D-glucosamine 1-phosphate

46962. R45451
   di-trans,poly-cis-Undecaprenyl diphosphate + N-Acetyl-alpha-D-glucosaminyl-(1->4)-beta-D-glucuronosylproteoglycan <=> N-Acetyl-D-glucosaminyldiphosphoundecaprenol + beta-D-Glucuronoside

46963. R45458
   di-trans,poly-cis-Undecaprenyl diphosphate + 4-(N-Acetyl-beta-D-glucosaminyl)-beta-D-mannosyl-R <=> beta-D-Galactoside + N-Acetyl-D-glucosaminyldiphosphoundecaprenol

46964. R45461
   di-trans,poly-cis-Undecaprenyl diphosphate + alpha-N-Acetyl-D-glucosaminyl-(1->4)-beta-D-glucuronosyl-(1->3)-beta-D-galactosyl-(1->3)-beta-D-galactosyl-(1->4)-beta-D-xylosylproteoglycan <=> N-Acetyl-D-glucosaminyldiphosphoundecaprenol + 3-beta-D-Glucuronosyl-3-beta-D-galactosyl-4-beta-D-galactosyl-O-beta-D-xylosylprotein

46965. R45516
   N-Acetyl-D-glucosaminyldiphosphoundecaprenol + Ribostamycin <=> di-trans,poly-cis-Undecaprenyl diphosphate + 2'''-N-Acetyl-6'''-deamino-6'''-hydroxyneomycin C

46966. R42058
   [Dihydrolipoyllysine-residue acetyltransferase] S-acetyldihydrolipoyllysine + 6'''-Deamino-6'''-hydroxyneomycin C <=> Dihydrolipoylprotein + 2'''-N-Acetyl-6'''-deamino-6'''-hydroxyneomycin C

46967. R46696
   Orthophosphate + 2'''-N-Acetyl-6'''-deamino-6'''-hydroxyneomycin C <=> Ribostamycin + N-Acetyl-D-glucosamine 1-phosphate

46968. R46695
   Orthophosphate + 6'''-Deamino-6'''-hydroxyneomycin C <=> Ribostamycin + D-Galactosamine 1-phosphate

46969. R46697
   Ribostamycin + Dolichyl N-acetyl-alpha-D-glucosaminyl phosphate <=> Dolichyl phosphate + 2'''-N-Acetyl-6'''-deamino-6'''-hydroxyneomycin C

46970. R46623
   Dolichyl beta-D-glucosyl phosphate + Proscillaridin <=> Dolichyl phosphate + Scillaren A

46971. R46624
   Dolichyl beta-D-glucosyl phosphate + Ferric gluconate <=> Dolichyl phosphate + 2 D-Gluconic acid + Cellobionate

46972. R46633
   N-Acetyl-D-glucosaminyldiphosphoundecaprenol + Dolichyl N-acetyl-alpha-D-glucosaminyl phosphate <=> Dolichyl phosphate + alpha-D-GalNAc-(1->3)-alpha-D-GalNAc-diphospho-ditrans,octacis-undecaprenol

46973. R46634
   N-Acetyl-D-glucosaminyldiphosphoundecaprenol + Dolichyl N-acetyl-alpha-D-glucosaminyl phosphate <=> Dolichyl phosphate + N-Acetyl-beta-D-mannosaminyl-1,4-N-acetyl-D-glucosaminyldiphosphoundecaprenol

46974. R46643
   beta-D-Galactosyl-(1->4)-beta-D-glucosyl-(1<->1)-ceramide + Dolichyl N-acetyl-alpha-D-glucosaminyl phosphate <=> Dolichyl phosphate + N-Acetyl-beta-D-glucosaminyl-(1->3)-beta-D-galactosyl-(1->4)-beta-D-glucosyl-(1<->1)-ceramide

46975. R46719
   Myosin heavy chain + Dolichyl N-acetyl-alpha-D-glucosaminyl phosphate <=> Dolichyl phosphate + [Protein]-3-O-(N-acetyl-D-glucosaminyl)-L-threonine

46976. R46759
   beta-D-Glucuronoside + Dolichyl N-acetyl-alpha-D-glucosaminyl phosphate <=> Dolichyl phosphate + N-Acetyl-alpha-D-glucosaminyl-(1->4)-beta-D-glucuronosylproteoglycan

46977. R46768
   Globoside + Dolichyl N-acetyl-alpha-D-glucosaminyl phosphate <=> Dolichyl phosphate + N-Acetyl-D-galactosaminyl-N-Acetyl-D-galactosaminyl-1,3-D-galactosyl-1,4-D-galactosyl-1,4-D-glucosylceramide

46978. R46788
   N-Acetyl-beta-D-glucosaminide + Dolichyl N-acetyl-alpha-D-glucosaminyl phosphate <=> Dolichyl phosphate + N-Acetyl-beta-D-glucosaminyl-(1->3)-N-acetyl-D-galactosaminyl-R

46979. R47037
   Estradiol-17alpha 3-D-glucuronoside + Dolichyl N-acetyl-alpha-D-glucosaminyl phosphate <=> Dolichyl phosphate + 17alpha-(N-Acetyl-D-glucosaminyl)-estradiol 3-D-glucuronoside

46980. R47118
   N-Acetyl-D-glucosaminyldiphosphodolichol + Dolichyl N-acetyl-alpha-D-glucosaminyl phosphate <=> Dolichyl phosphate + N,N'-Diacetylchitobiosyldiphosphodolichol

46981. R47125
   alpha-D-Mannosyl-1,3-(R1)-beta-D-mannosyl-R2 + Dolichyl N-acetyl-alpha-D-glucosaminyl phosphate <=> Dolichyl phosphate + N-Acetyl-beta-D-glucosaminyl-1,2-alpha-D-mannosyl-1,3-(R1)-beta-D-mannosyl-R2

46982. R47202
   alpha-L-Fucosyl-1,2-beta-D-galactoside + Dolichyl N-acetyl-alpha-D-glucosaminyl phosphate <=> Dolichyl phosphate + N-Acetyl-alpha-D-galactosaminyl-(1,3)-[alpha-L-fucosyl-(1,2)]-D-galactoside

46983. R47204
   Dolichyl N-acetyl-alpha-D-glucosaminyl phosphate + beta-D-Glucuronosyl-(1->4)-N-acetyl-alpha-D-glucosaminylproteoglycan <=> Dolichyl phosphate + N-Acetyl-alpha-D-glucosaminyl-(1->4)-beta-D-glucuronosyl-(1->4)-N-acetyl-alpha-D-glucosaminylproteoglycan

46984. R47205
   Dolichyl N-acetyl-alpha-D-glucosaminyl phosphate + 6-(alpha-D-Mannosyl)-beta-D-mannosyl-R <=> Dolichyl phosphate + 6-(2-[N-Acetyl-beta-D-glucosaminyl]-alpha-D-mannosyl)-beta-D-mannosyl-R

46985. R47207
   Dolichyl N-acetyl-alpha-D-glucosaminyl phosphate + 3-O-[N-Acetyl-beta-D-glucosaminyl-(1->4)-alpha-D-mannosyl]-L-threonyl-[protein] <=> Dolichyl phosphate + 3-O-[N-Acetyl-beta-D-galactosaminyl-(1->3)-N-acetyl-beta-D-glucosaminyl-(1->4)-alpha-D-mannosyl]-L-threonyl-[protein]

46986. R47208
   Dolichyl N-acetyl-alpha-D-glucosaminyl phosphate + 3-O-(alpha-D-Mannosyl)-L-threonyl-[protein] <=> Dolichyl phosphate + 3-O-[N-Acetyl-beta-D-glucosaminyl-(1->4)-alpha-D-mannosyl]-L-threonyl-[protein]

46987. R47209
   Dolichyl N-acetyl-alpha-D-glucosaminyl phosphate + Fuc-alpha1->2Gal-beta1->3GlcNAc-beta1->3Gal-beta1->4Glc-beta1-1'Cer <=> Dolichyl phosphate + Type A glycolipid

46988. R47210
   Dolichyl N-acetyl-alpha-D-glucosaminyl phosphate + D-Glucuronyl-N-acetyl-1,3-beta-D-galactosaminylproteoglycan <=> Dolichyl phosphate + N-Acetyl-beta-D-galactosaminyl-1,4-beta-D-glucuronyl-N-acetyl-1,3-beta-D-galactosaminylproteoglycan

46989. R47211
   Dolichyl N-acetyl-alpha-D-glucosaminyl phosphate + N-Acetyl-beta-D-glucosaminyl-1,2-alpha-D-mannosyl-1,3-(R1)-beta-D-mannosyl-R2 <=> Dolichyl phosphate + N-Acetyl-beta-D-glucosaminyl-1,4-(N-acetyl-beta-D-glucosaminyl-1,2)-alpha-D-mannosyl-1,3-beta-D-mannosyl-R

46990. R47212
   Dolichyl N-acetyl-alpha-D-glucosaminyl phosphate + alpha-D-Galactosyl-(1->4)-beta-D-galactosyl-(1->4)-beta-D-glucosyl-(1<->1)-ceramide <=> Dolichyl phosphate + Globoside

46991. R47213
   Dolichyl N-acetyl-alpha-D-glucosaminyl phosphate + MurAc(oyl-L-Ala-D-gamma-Glu-L-Lys-D-Ala-D-Ala)-diphospho-undecaprenol <=> Dolichyl phosphate + Undecaprenyl-diphospho-N-acetylmuramoyl-(N-acetylglucosamine)-L-alanyl-gamma-D-glutamyl-L-lysyl-D-alanyl-D-alanine

46992. R47214
   Dolichyl N-acetyl-alpha-D-glucosaminyl phosphate + 1,3-alpha-D-Mannosyl-1,2-alpha-D-mannosyl-1,2-alpha-D-mannosyl-D-mannose <=> Dolichyl phosphate + 1,3-alpha-D-Mannosyl-(1,2-N-acetyl-alpha-D-glucosaminyl)-1,2-alpha-D-mannosyl-1,2-alpha-D-mannosyl-D-mannose

46993. R47215
   Dolichyl N-acetyl-alpha-D-glucosaminyl phosphate + beta-D-Galactosyl-1,3-(N-acetyl-beta-D-glucosaminyl-1,6)-N-acetyl-D-galactosaminyl-R <=> Dolichyl phosphate + N-Acetyl-beta-D-glucosaminyl-1,3-beta-D-galactosyl-1,3-(N-acetyl-beta-D-glucosaminyl-1,6)-N-acetyl-D-galactosaminyl-R

46994. R47216
   Dolichyl N-acetyl-alpha-D-glucosaminyl phosphate + 3-beta-D-Glucuronosyl-3-beta-D-galactosyl-4-beta-D-galactosyl-O-beta-D-xylosylprotein <=> Dolichyl phosphate + alpha-N-Acetyl-D-glucosaminyl-(1->4)-beta-D-glucuronosyl-(1->3)-beta-D-galactosyl-(1->3)-beta-D-galactosyl-(1->4)-beta-D-xylosylproteoglycan

46995. R47217
   Dolichyl N-acetyl-alpha-D-glucosaminyl phosphate + N-Acetyl-beta-D-glucosaminyl-1,6-(N-acetyl-beta-D-glucosaminyl-1,2)-alpha-D-mannosyl-R <=> Dolichyl phosphate + N-Acetyl-beta-D-glucosaminyl-1,6-(N-acetyl-beta-D-glucosaminyl-1,2)-(N-acetyl-beta-D-glucosaminyl-1,4)-alpha-D-mannosyl-R

46996. R47218
   Dolichyl N-acetyl-alpha-D-glucosaminyl phosphate + GM3 <=> Dolichyl phosphate + N-Acetyl-D-galactosaminyl-(N-acetylneuraminyl)-D-galactosyl-D-glucosylceramide

46997. R47219
   Dolichyl N-acetyl-alpha-D-glucosaminyl phosphate + GM3 <=> Dolichyl phosphate + N-Acetyl-D-galactosaminyl-1,4-beta-N-acetylneuraminyl-2,3-alpha-D-galactosyl-1,4-beta-D-glucosylceramide

46998. R47220
   Dolichyl N-acetyl-alpha-D-glucosaminyl phosphate + alpha-D-Mannosyl-1,6-(N-acetyl-beta-D-glucosaminyl-1,2-alpha-D-mannosyl-1,3)-beta-D-mannosyl-R <=> Dolichyl phosphate + N-Acetyl-beta-D-glucosaminyl-1,2-alpha-D-mannosyl-1,6-(N-acetyl-beta-D-glucosaminyl-1,2-alpha-D-mannosyl-1,3)-beta-D-mannosyl-R

46999. R47221
   Dolichyl N-acetyl-alpha-D-glucosaminyl phosphate + beta-D-Galactosyl-(1->4)-N-acetyl-beta-D-glucosaminyl-(1->3)-beta-D-galactosyl-(1->4)-beta-D-glucosyl-(1<->1)-ceramide <=> Dolichyl phosphate + N-Acetyl-D-glucosaminyl-1,3-beta-D-galactosyl-1,4-N-acetyl-beta-D-glucosaminyl-1,3-beta-D-galactosyl-1,4-beta-D-glucosylceramide

47000. R47222
   Dolichyl N-acetyl-alpha-D-glucosaminyl phosphate + GD3 <=> Dolichyl phosphate + GD2

47001. R47223
   Dolichyl N-acetyl-alpha-D-glucosaminyl phosphate + Undecaprenyl-diphospho-N-acetylmuramoyl-L-alanyl-D-glutamyl-meso-2,6-diaminopimeloyl-D-alanyl-D-alanine <=> Dolichyl phosphate + Undecaprenyl-diphospho-N-acetylmuramoyl-(N-acetylglucosamine)-L-alanyl-D-glutamyl-meso-2,6-diaminopimeloyl-D-alanyl-D-alanine

47002. R47224
   Dolichyl N-acetyl-alpha-D-glucosaminyl phosphate + NeuGc-alpha2->8NeuGc2->3Gal-beta1->4Glc-beta1->1'Cer <=> Dolichyl phosphate + GalNAc-beta1->4(NeuGc-alpha2->8NeuGc2->3)LacCer

47003. R47225
   Dolichyl N-acetyl-alpha-D-glucosaminyl phosphate + Ar4Cer <=> Dolichyl phosphate + Ar5Cer

47004. R45443
   di-trans,poly-cis-Undecaprenyl diphosphate + Ar5Cer <=> N-Acetyl-beta-D-glucosaminyl-(1->3)-beta-D-galactosyl-(1->4)-beta-D-glucosyl-(1<->1)-ceramide + N-Acetyl-beta-D-mannosaminyl-1,4-N-acetyl-D-glucosaminyldiphosphoundecaprenol